beta-Lactam resistance - Rickettsia prowazekii BuV67-CWPP
KEGG pathway rpo01501
Organism: Rickettsia prowazekii BuV67-CWPP (Prokaryotes > Bacteria > Alphaproteobacteria > Rickettsia)
The steps and any description are KEGG's general ones. This genome's genes are matched to them by orthology.
Class: Human Diseases > Drug resistance: antimicrobial

## Interactions and regulation (reference wiring, genes placed by orthology)
  Key: -> activation, -| inhibition, => induced expression, =| repressed expression, --- binding, -+- dissociation, ..> indirect effect, -/- lost interaction, ... state change.
  beta-Lactam antibiotics -| MA1_03905 [mrcA]; MA1_02705 [mrdA]; MA1_02715 [ftsI]; MA1_01090 [tolC]
  beta-Lactam antibiotics -> MA1_02305 [ampG] (indirect effect)

## Genes
  MA1_02305: muropeptide permease AmpG [K08218]
  MA1_01090: outer membrane protein tolC precursor [K12340]
  MA1_03905: penicillin-binding protein 1A (mrcA) [K05366; EC 2.4.99.28, 3.4.16.4]
  MA1_02705: penicillin-binding protein [K05515; EC 3.4.16.4]
  MA1_02715: penicillin-binding protein [K03587; EC 3.4.16.4]
